One subsystem of RBA model of The Consensus Genome-Scale Metabolic Model of Yeast (SchubertP/DeleteriousGenes), a genome-scale metabolic model of Saccharomyces cerevisiae S288C: 505 reactions and 32 genes (part 1 of 6).

- H2O + sn-glycero-3-phosphocholine => choline + glycerol 3-phosphate + H+ + fwd efficiency GPDDA1_enzyme in the cytoplasm. glycerophosphodiester phosphodiesterase (glycerophosphocholine) (EC 3.1.4.46), encoded by GDE1 [YPL110C]. PMID 16141200.
- ATP + choline => ADP + choline phosphate + H+ + fwd efficiency CHOLK_enzyme in the cytoplasm. choline kinase (EC 2.7.1.32), encoded by CKI1 [YLR133W]. PMID 10329685.
- choline phosphate + CTP + H+ => CDP-choline + diphosphate + fwd efficiency CHLPCTD_enzyme in the cytoplasm. choline phosphate cytididyltransferase (EC 2.7.7.15), encoded by PCT1 [YGR202C].
- H+ [endoplasmic reticulum membrane] + NADPH [endoplasmic reticulum membrane] + acylglycerone phosphate (16:0) [endoplasmic reticulum membrane] => NADP(+) [endoplasmic reticulum membrane] + 1-acyl-sn-glycerol 3-phosphate (16:0) [endoplasmic reticulum membrane] + fwd efficiency r_2324_enzyme [cytoplasm]. acyl dhap reductase (16:0), ER membrane (EC 1.1.1.101), encoded by AYR1 [YIL124W]. PMID 22345606.
- H+ [endoplasmic reticulum membrane] + NADPH [endoplasmic reticulum membrane] + acylglycerone phosphate (16:1) [endoplasmic reticulum membrane] => NADP(+) [endoplasmic reticulum membrane] + 1-acyl-sn-glycerol 3-phosphate (16:1) [endoplasmic reticulum membrane] + fwd efficiency r_2325_enzyme [cytoplasm]. acyl dhap reductase (16:1), ER membrane (EC 1.1.1.101), encoded by AYR1 [YIL124W]. PMID 22345606.
- H+ [endoplasmic reticulum membrane] + NADPH [endoplasmic reticulum membrane] + acylglycerone phosphate (18:0) [endoplasmic reticulum membrane] => NADP(+) [endoplasmic reticulum membrane] + 1-acyl-sn-glycerol 3-phosphate (18:0) [endoplasmic reticulum membrane] + fwd efficiency r_2326_enzyme [cytoplasm]. acyl dhap reductase (18:0), ER membrane (EC 1.1.1.101), encoded by AYR1 [YIL124W]. PMID 22345606.
- H+ [endoplasmic reticulum membrane] + NADPH [endoplasmic reticulum membrane] + acylglycerone phosphate (18:1) [endoplasmic reticulum membrane] => NADP(+) [endoplasmic reticulum membrane] + 1-acyl-sn-glycerol 3-phosphate (18:1) [endoplasmic reticulum membrane] + fwd efficiency r_2327_enzyme [cytoplasm]. acyl dhap reductase (18:1), ER membrane (EC 1.1.1.101), encoded by AYR1 [YIL124W]. PMID 22345606.
- H+ [lipid particle] + acylglycerone phosphate (16:0) [lipid particle] + NADPH [lipid particle] => 1-acyl-sn-glycerol 3-phosphate (16:0) [lipid particle] + NADP(+) [lipid particle] + fwd efficiency r_2328_enzyme [cytoplasm]. acyl dhap reductase (16:0), lipid particle (EC 1.1.1.101), encoded by AYR1 [YIL124W]. PMID 22345606.
- H+ [lipid particle] + acylglycerone phosphate (16:1) [lipid particle] + NADPH [lipid particle] => 1-acyl-sn-glycerol 3-phosphate (16:1) [lipid particle] + NADP(+) [lipid particle] + fwd efficiency r_2329_enzyme [cytoplasm]. acyl dhap reductase (16:1), lipid particle (EC 1.1.1.101), encoded by AYR1 [YIL124W]. PMID 22345606.
- H+ [lipid particle] + acylglycerone phosphate (18:0) [lipid particle] + NADPH [lipid particle] => 1-acyl-sn-glycerol 3-phosphate (18:0) [lipid particle] + NADP(+) [lipid particle] + fwd efficiency r_2330_enzyme [cytoplasm]. acyl dhap reductase (18:0), lipid particle (EC 1.1.1.101), encoded by AYR1 [YIL124W]. PMID 22345606.
- H+ [lipid particle] + acylglycerone phosphate (18:1) [lipid particle] + NADPH [lipid particle] => 1-acyl-sn-glycerol 3-phosphate (18:1) [lipid particle] + NADP(+) [lipid particle] + fwd efficiency r_2331_enzyme [cytoplasm]. acyl dhap reductase (18:1), lipid particle (EC 1.1.1.101), encoded by AYR1 [YIL124W]. PMID 22345606.
- phosphatidate (1-16:0, 2-16:1) [mitochondrial membrane] + CTP [mitochondrial membrane] + H+ [mitochondrial membrane] + rev efficiency r_2440_enzyme [cytoplasm] <=> diphosphate [mitochondrial membrane] + CDP-diacylglycerol (1-16:0, 2-16:1) [mitochondrial membrane] + fwd efficiency r_2440_enzyme [cytoplasm]. CDP-diacylglycerol synthase (1-16:0, 2-16:1), mitochondrial membrane (EC 2.7.7.41), encoded by TAM41 [YGR046W]. PMID 22345606.
- CDP-diacylglycerol (1-16:0, 2-16:1) [mitochondrial membrane] + glycerol 3-phosphate [mitochondrial membrane] => CMP [mitochondrial membrane] + 3-(3-sn-phosphatidyl)-sn-glycerol 1-phosphate (1-16:0, 2-16:1) [mitochondrial membrane] + fwd efficiency r_2536_enzyme [cytoplasm]. phosphatidylglycerolphosphate synthase (1-16:0, 2-16:1), mitochondrial membrane (EC 2.7.8.5), encoded by PGS1 [YCL004W]. PMID 22345606.
- 3-(3-sn-phosphatidyl)-sn-glycerol 1-phosphate (1-16:0, 2-16:1) [mitochondrial membrane] + H2O [mitochondrial membrane] => 2 H+ [mitochondrial membrane] + phosphatidylglycerol (1-16:0, 2-16:1) [mitochondrial membrane] + phosphate [mitochondrial membrane] + fwd efficiency r_2542_enzyme [cytoplasm]. PGP phosphatase (1-16:0, 2-16:1), mitochondrial membrane (EC 3.1.3.27), encoded by GEP4 [YHR100C]. PMID 22345606.
- CDP-diacylglycerol (1-16:0, 2-16:1) [mitochondrial membrane] + phosphatidylglycerol (1-16:0, 2-16:1) [mitochondrial membrane] => 2 H+ [mitochondrial membrane] + CMP [mitochondrial membrane] + cardiolipin (1-16:0, 2-16:1, 3-16:0, 4-16:1) [mitochondrial membrane] + fwd efficiency r_2548_enzyme [cytoplasm]. CL synthase (1-16:0, 2-16:1, 3-16:0, 4-16:1), mitochondrial membrane (EC 2.7.8.41), encoded by CRD1 [YDL142C]. PMID 22345606.
- H2O [mitochondrial membrane] + cardiolipin (1-16:0, 2-16:1, 3-16:0, 4-16:1) [mitochondrial membrane] => H+ [mitochondrial membrane] + monolysocardiolipin (2-16:1, 3-16:0, 4-16:1) [mitochondrial membrane] + palmitate [mitochondrial membrane] + fwd efficiency r_2584_enzyme [cytoplasm]. CL (1-16:0, 2-16:1, 3-16:0, 4-16:1) phospholipase (1-position), mitochondrial membrane (EC 3.5.1.-), encoded by CLD1 [YGR110W]. PMID 22345606.
- monolysocardiolipin (2-16:1, 3-16:0, 4-16:1) [mitochondrial membrane] + phosphatidylcholine (1-16:0, 2-16:1) [mitochondrial membrane] + rev efficiency r_2620_enzyme [cytoplasm] <=> cardiolipin (1-16:1, 2-16:1, 3-16:0, 4-16:1) [mitochondrial membrane] + 1-acylglycerophosphocholine (16:0) [mitochondrial membrane] + fwd efficiency r_2620_enzyme [cytoplasm]. MLCL (2-16:1, 3-16:0, 4-16:1):PC (1-16:0, 2-16:1) acyltransferase, mitochondrial membrane (EC 2.3.1.23), encoded by TAZ1 [YPR140W]. PMID 22345606.
- monolysocardiolipin (2-16:1, 3-16:0, 4-16:1) [mitochondrial membrane] + phosphatidylcholine (1-16:0, 2-18:1) [mitochondrial membrane] + rev efficiency r_2624_enzyme [cytoplasm] <=> cardiolipin (1-18:1, 2-16:1, 3-16:0, 4-16:1) [mitochondrial membrane] + 1-acylglycerophosphocholine (16:0) [mitochondrial membrane] + fwd efficiency r_2624_enzyme [cytoplasm]. MLCL (2-16:1, 3-16:0, 4-16:1):PC (1-16:0, 2-18:1) acyltransferase, mitochondrial membrane (EC 2.3.1.23), encoded by TAZ1 [YPR140W]. PMID 22345606.
- monolysocardiolipin (2-16:1, 3-16:1, 4-16:1) [mitochondrial membrane] + phosphatidylcholine (1-16:0, 2-16:1) [mitochondrial membrane] + rev efficiency r_2628_enzyme [cytoplasm] <=> cardiolipin (1-16:1, 2-16:1, 3-16:1, 4-16:1) [mitochondrial membrane] + 1-acylglycerophosphocholine (16:0) [mitochondrial membrane] + fwd efficiency r_2628_enzyme [cytoplasm]. MLCL (2-16:1, 3-16:1, 4-16:1):PC (1-16:0, 2-16:1) acyltransferase, mitochondrial membrane (EC 2.3.1.23), encoded by TAZ1 [YPR140W]. PMID 22345606.
- monolysocardiolipin (2-16:1, 3-16:1, 4-16:1) [mitochondrial membrane] + phosphatidylcholine (1-16:0, 2-18:1) [mitochondrial membrane] + rev efficiency r_2632_enzyme [cytoplasm] <=> cardiolipin (1-18:1, 2-16:1, 3-16:1, 4-16:1) [mitochondrial membrane] + 1-acylglycerophosphocholine (16:0) [mitochondrial membrane] + fwd efficiency r_2632_enzyme [cytoplasm]. MLCL (2-16:1, 3-16:1, 4-16:1):PC (1-16:0, 2-18:1) acyltransferase, mitochondrial membrane (EC 2.3.1.23), encoded by TAZ1 [YPR140W]. PMID 22345606.
- monolysocardiolipin (2-16:1, 3-18:0, 4-16:1) [mitochondrial membrane] + phosphatidylcholine (1-16:0, 2-16:1) [mitochondrial membrane] + rev efficiency r_2636_enzyme [cytoplasm] <=> cardiolipin (1-16:1, 2-16:1, 3-18:0, 4-16:1) [mitochondrial membrane] + 1-acylglycerophosphocholine (16:0) [mitochondrial membrane] + fwd efficiency r_2636_enzyme [cytoplasm]. MLCL (2-16:1, 3-18:0, 4-16:1):PC (1-16:0, 2-16:1) acyltransferase, mitochondrial membrane (EC 2.3.1.23), encoded by TAZ1 [YPR140W]. PMID 22345606.
- monolysocardiolipin (2-16:1, 3-18:0, 4-16:1) [mitochondrial membrane] + phosphatidylcholine (1-16:0, 2-18:1) [mitochondrial membrane] + rev efficiency r_2640_enzyme [cytoplasm] <=> cardiolipin (1-18:1, 2-16:1, 3-18:0, 4-16:1) [mitochondrial membrane] + 1-acylglycerophosphocholine (16:0) [mitochondrial membrane] + fwd efficiency r_2640_enzyme [cytoplasm]. MLCL (2-16:1, 3-18:0, 4-16:1):PC (1-16:0, 2-18:1) acyltransferase, mitochondrial membrane (EC 2.3.1.23), encoded by TAZ1 [YPR140W]. PMID 22345606.
- monolysocardiolipin (2-16:1, 3-18:1, 4-16:1) [mitochondrial membrane] + phosphatidylcholine (1-16:0, 2-16:1) [mitochondrial membrane] + rev efficiency r_2644_enzyme [cytoplasm] <=> cardiolipin (1-16:1, 2-16:1, 3-18:1, 4-16:1) [mitochondrial membrane] + 1-acylglycerophosphocholine (16:0) [mitochondrial membrane] + fwd efficiency r_2644_enzyme [cytoplasm]. MLCL (2-16:1, 3-18:1, 4-16:1):PC (1-16:0, 2-16:1) acyltransferase, mitochondrial membrane (EC 2.3.1.23), encoded by TAZ1 [YPR140W]. PMID 22345606.
- monolysocardiolipin (2-16:1, 3-18:1, 4-16:1) [mitochondrial membrane] + phosphatidylcholine (1-16:0, 2-18:1) [mitochondrial membrane] + rev efficiency r_2648_enzyme [cytoplasm] <=> cardiolipin (1-18:1, 2-16:1, 3-18:1, 4-16:1) [mitochondrial membrane] + 1-acylglycerophosphocholine (16:0) [mitochondrial membrane] + fwd efficiency r_2648_enzyme [cytoplasm]. MLCL (2-16:1, 3-18:1, 4-16:1):PC (1-16:0, 2-18:1) acyltransferase, mitochondrial membrane (EC 2.3.1.23), encoded by TAZ1 [YPR140W]. PMID 22345606.
- monolysocardiolipin (2-16:1, 3-16:0, 4-18:1) [mitochondrial membrane] + phosphatidylcholine (1-16:0, 2-16:1) [mitochondrial membrane] + rev efficiency r_2652_enzyme [cytoplasm] <=> cardiolipin (1-16:1, 2-16:1, 3-16:0, 4-18:1) [mitochondrial membrane] + 1-acylglycerophosphocholine (16:0) [mitochondrial membrane] + fwd efficiency r_2652_enzyme [cytoplasm]. MLCL (2-16:1, 3-16:0, 4-18:1):PC (1-16:0, 2-16:1) acyltransferase, mitochondrial membrane (EC 2.3.1.23), encoded by TAZ1 [YPR140W]. PMID 22345606.
- monolysocardiolipin (2-16:1, 3-16:0, 4-18:1) [mitochondrial membrane] + phosphatidylcholine (1-16:0, 2-18:1) [mitochondrial membrane] + rev efficiency r_2656_enzyme [cytoplasm] <=> cardiolipin (1-18:1, 2-16:1, 3-16:0, 4-18:1) [mitochondrial membrane] + 1-acylglycerophosphocholine (16:0) [mitochondrial membrane] + fwd efficiency r_2656_enzyme [cytoplasm]. MLCL (2-16:1, 3-16:0, 4-18:1):PC (1-16:0, 2-18:1) acyltransferase, mitochondrial membrane (EC 2.3.1.23), encoded by TAZ1 [YPR140W]. PMID 22345606.
- monolysocardiolipin (2-16:1, 3-16:1, 4-18:1) [mitochondrial membrane] + phosphatidylcholine (1-16:0, 2-16:1) [mitochondrial membrane] + rev efficiency r_2660_enzyme [cytoplasm] <=> cardiolipin (1-16:1, 2-16:1, 3-16:1, 4-18:1) [mitochondrial membrane] + 1-acylglycerophosphocholine (16:0) [mitochondrial membrane] + fwd efficiency r_2660_enzyme [cytoplasm]. MLCL (2-16:1, 3-16:1, 4-18:1):PC (1-16:0, 2-16:1) acyltransferase, mitochondrial membrane (EC 2.3.1.23), encoded by TAZ1 [YPR140W]. PMID 22345606.
- monolysocardiolipin (2-16:1, 3-16:1, 4-18:1) [mitochondrial membrane] + phosphatidylcholine (1-16:0, 2-18:1) [mitochondrial membrane] + rev efficiency r_2664_enzyme [cytoplasm] <=> cardiolipin (1-18:1, 2-16:1, 3-16:1, 4-18:1) [mitochondrial membrane] + 1-acylglycerophosphocholine (16:0) [mitochondrial membrane] + fwd efficiency r_2664_enzyme [cytoplasm]. MLCL (2-16:1, 3-16:1, 4-18:1):PC (1-16:0, 2-18:1) acyltransferase, mitochondrial membrane (EC 2.3.1.23), encoded by TAZ1 [YPR140W]. PMID 22345606.
- monolysocardiolipin (2-18:1, 3-16:0, 4-16:1) [mitochondrial membrane] + phosphatidylcholine (1-16:0, 2-16:1) [mitochondrial membrane] + rev efficiency r_2668_enzyme [cytoplasm] <=> cardiolipin (1-16:1, 2-18:1, 3-16:0, 4-16:1) [mitochondrial membrane] + 1-acylglycerophosphocholine (16:0) [mitochondrial membrane] + fwd efficiency r_2668_enzyme [cytoplasm]. MLCL (2-18:1, 3-16:0, 4-16:1):PC (1-16:0, 2-16:1) acyltransferase, mitochondrial membrane (EC 2.3.1.23), encoded by TAZ1 [YPR140W]. PMID 22345606.
- monolysocardiolipin (2-18:1, 3-16:0, 4-16:1) [mitochondrial membrane] + phosphatidylcholine (1-16:0, 2-18:1) [mitochondrial membrane] + rev efficiency r_2672_enzyme [cytoplasm] <=> 1-acylglycerophosphocholine (16:0) [mitochondrial membrane] + cardiolipin (1-18:1, 2-18:1, 3-16:0, 4-16:1) [mitochondrial membrane] + fwd efficiency r_2672_enzyme [cytoplasm]. MLCL (2-18:1, 3-16:0, 4-16:1):PC (1-16:0, 2-18:1) acyltransferase, mitochondrial membrane (EC 2.3.1.23), encoded by TAZ1 [YPR140W]. PMID 22345606.
- monolysocardiolipin (2-18:1, 3-16:1, 4-16:1) [mitochondrial membrane] + phosphatidylcholine (1-16:0, 2-16:1) [mitochondrial membrane] + rev efficiency r_2676_enzyme [cytoplasm] <=> cardiolipin (1-16:1, 2-18:1, 3-16:1, 4-16:1) [mitochondrial membrane] + 1-acylglycerophosphocholine (16:0) [mitochondrial membrane] + fwd efficiency r_2676_enzyme [cytoplasm]. MLCL (2-18:1, 3-16:1, 4-16:1):PC (1-16:0, 2-16:1) acyltransferase, mitochondrial membrane (EC 2.3.1.23), encoded by TAZ1 [YPR140W]. PMID 22345606.
- monolysocardiolipin (2-18:1, 3-16:1, 4-16:1) [mitochondrial membrane] + phosphatidylcholine (1-16:0, 2-18:1) [mitochondrial membrane] + rev efficiency r_2680_enzyme [cytoplasm] <=> 1-acylglycerophosphocholine (16:0) [mitochondrial membrane] + cardiolipin (1-18:1, 2-18:1, 3-16:1, 4-16:1) [mitochondrial membrane] + fwd efficiency r_2680_enzyme [cytoplasm]. MLCL (2-18:1, 3-16:1, 4-16:1):PC (1-16:0, 2-18:1) acyltransferase, mitochondrial membrane (EC 2.3.1.23), encoded by TAZ1 [YPR140W]. PMID 22345606.
- monolysocardiolipin (2-18:1, 3-18:0, 4-16:1) [mitochondrial membrane] + phosphatidylcholine (1-16:0, 2-16:1) [mitochondrial membrane] + rev efficiency r_2684_enzyme [cytoplasm] <=> cardiolipin (1-16:1, 2-18:1, 3-18:0, 4-16:1) [mitochondrial membrane] + 1-acylglycerophosphocholine (16:0) [mitochondrial membrane] + fwd efficiency r_2684_enzyme [cytoplasm]. MLCL (2-18:1, 3-18:0, 4-16:1):PC (1-16:0, 2-16:1) acyltransferase, mitochondrial membrane (EC 2.3.1.23), encoded by TAZ1 [YPR140W]. PMID 22345606.
- monolysocardiolipin (2-18:1, 3-18:0, 4-16:1) [mitochondrial membrane] + phosphatidylcholine (1-16:0, 2-18:1) [mitochondrial membrane] + rev efficiency r_2688_enzyme [cytoplasm] <=> 1-acylglycerophosphocholine (16:0) [mitochondrial membrane] + cardiolipin (1-18:1, 2-18:1, 3-18:0, 4-16:1) [mitochondrial membrane] + fwd efficiency r_2688_enzyme [cytoplasm]. MLCL (2-18:1, 3-18:0, 4-16:1):PC (1-16:0, 2-18:1) acyltransferase, mitochondrial membrane (EC 2.3.1.23), encoded by TAZ1 [YPR140W]. PMID 22345606.
- monolysocardiolipin (2-18:1, 3-18:1, 4-16:1) [mitochondrial membrane] + phosphatidylcholine (1-16:0, 2-16:1) [mitochondrial membrane] + rev efficiency r_2692_enzyme [cytoplasm] <=> cardiolipin (1-16:1, 2-18:1, 3-18:1, 4-16:1) [mitochondrial membrane] + 1-acylglycerophosphocholine (16:0) [mitochondrial membrane] + fwd efficiency r_2692_enzyme [cytoplasm]. MLCL (2-18:1, 3-18:1, 4-16:1):PC (1-16:0, 2-16:1) acyltransferase, mitochondrial membrane (EC 2.3.1.23), encoded by TAZ1 [YPR140W]. PMID 22345606.
- monolysocardiolipin (2-18:1, 3-18:1, 4-16:1) [mitochondrial membrane] + phosphatidylcholine (1-16:0, 2-18:1) [mitochondrial membrane] + rev efficiency r_2696_enzyme [cytoplasm] <=> 1-acylglycerophosphocholine (16:0) [mitochondrial membrane] + cardiolipin (1-18:1, 2-18:1, 3-18:1, 4-16:1) [mitochondrial membrane] + fwd efficiency r_2696_enzyme [cytoplasm]. MLCL (2-18:1, 3-18:1, 4-16:1):PC (1-16:0, 2-18:1) acyltransferase, mitochondrial membrane (EC 2.3.1.23), encoded by TAZ1 [YPR140W]. PMID 22345606.
- monolysocardiolipin (2-18:1, 3-16:0, 4-18:1) [mitochondrial membrane] + phosphatidylcholine (1-16:0, 2-16:1) [mitochondrial membrane] + rev efficiency r_2700_enzyme [cytoplasm] <=> cardiolipin (1-16:1, 2-18:1, 3-16:0, 4-18:1) [mitochondrial membrane] + 1-acylglycerophosphocholine (16:0) [mitochondrial membrane] + fwd efficiency r_2700_enzyme [cytoplasm]. MLCL (2-18:1, 3-16:0, 4-18:1):PC (1-16:0, 2-16:1) acyltransferase, mitochondrial membrane (EC 2.3.1.23), encoded by TAZ1 [YPR140W]. PMID 22345606.
- monolysocardiolipin (2-18:1, 3-16:0, 4-18:1) [mitochondrial membrane] + phosphatidylcholine (1-16:0, 2-18:1) [mitochondrial membrane] + rev efficiency r_2704_enzyme [cytoplasm] <=> 1-acylglycerophosphocholine (16:0) [mitochondrial membrane] + cardiolipin (1-18:1, 2-18:1, 3-16:0, 4-18:1) [mitochondrial membrane] + fwd efficiency r_2704_enzyme [cytoplasm]. MLCL (2-18:1, 3-16:0, 4-18:1):PC (1-16:0, 2-18:1) acyltransferase, mitochondrial membrane (EC 2.3.1.23), encoded by TAZ1 [YPR140W]. PMID 22345606.
- monolysocardiolipin (2-18:1, 3-16:1, 4-18:1) [mitochondrial membrane] + phosphatidylcholine (1-16:0, 2-16:1) [mitochondrial membrane] + rev efficiency r_2708_enzyme [cytoplasm] <=> cardiolipin (1-16:1, 2-18:1, 3-16:1, 4-18:1) [mitochondrial membrane] + 1-acylglycerophosphocholine (16:0) [mitochondrial membrane] + fwd efficiency r_2708_enzyme [cytoplasm]. MLCL (2-18:1, 3-16:1, 4-18:1):PC (1-16:0, 2-16:1) acyltransferase, mitochondrial membrane (EC 2.3.1.23), encoded by TAZ1 [YPR140W]. PMID 22345606.
- monolysocardiolipin (2-18:1, 3-16:1, 4-18:1) [mitochondrial membrane] + phosphatidylcholine (1-16:0, 2-18:1) [mitochondrial membrane] + rev efficiency r_2712_enzyme [cytoplasm] <=> 1-acylglycerophosphocholine (16:0) [mitochondrial membrane] + cardiolipin (1-18:1, 2-18:1, 3-16:1, 4-18:1) [mitochondrial membrane] + fwd efficiency r_2712_enzyme [cytoplasm]. MLCL (2-18:1, 3-16:1, 4-18:1):PC (1-16:0, 2-18:1) acyltransferase, mitochondrial membrane (EC 2.3.1.23), encoded by TAZ1 [YPR140W]. PMID 22345606.
- monolysocardiolipin (1-16:0, 2-16:1, 4-16:1) [mitochondrial membrane] + phosphatidylcholine (1-16:0, 2-16:1) [mitochondrial membrane] + rev efficiency r_2716_enzyme [cytoplasm] <=> cardiolipin (1-16:0, 2-16:1, 3-16:1, 4-16:1) [mitochondrial membrane] + 1-acylglycerophosphocholine (16:0) [mitochondrial membrane] + fwd efficiency r_2716_enzyme [cytoplasm]. MLCL (1-16:0, 2-16:1, 4-16:1):PC (1-16:0, 2-16:1) acyltransferase, mitochondrial membrane (EC 2.3.1.23), encoded by TAZ1 [YPR140W]. PMID 22345606.
- monolysocardiolipin (1-16:0, 2-16:1, 4-16:1) [mitochondrial membrane] + phosphatidylcholine (1-16:0, 2-18:1) [mitochondrial membrane] + rev efficiency r_2720_enzyme [cytoplasm] <=> cardiolipin (1-16:0, 2-16:1, 3-18:1, 4-16:1) [mitochondrial membrane] + 1-acylglycerophosphocholine (16:0) [mitochondrial membrane] + fwd efficiency r_2720_enzyme [cytoplasm]. MLCL (1-16:0, 2-16:1, 4-16:1):PC (1-16:0, 2-18:1) acyltransferase, mitochondrial membrane (EC 2.3.1.23), encoded by TAZ1 [YPR140W]. PMID 22345606.
- monolysocardiolipin (1-16:0, 2-16:1, 4-18:1) [mitochondrial membrane] + phosphatidylcholine (1-16:0, 2-16:1) [mitochondrial membrane] + rev efficiency r_2724_enzyme [cytoplasm] <=> cardiolipin (1-16:0, 2-16:1, 3-16:1, 4-18:1) [mitochondrial membrane] + 1-acylglycerophosphocholine (16:0) [mitochondrial membrane] + fwd efficiency r_2724_enzyme [cytoplasm]. MLCL (1-16:0, 2-16:1, 4-18:1):PC (1-16:0, 2-16:1) acyltransferase, mitochondrial membrane (EC 2.3.1.23), encoded by TAZ1 [YPR140W]. PMID 22345606.
- monolysocardiolipin (1-16:0, 2-16:1, 4-18:1) [mitochondrial membrane] + phosphatidylcholine (1-16:0, 2-18:1) [mitochondrial membrane] + rev efficiency r_2728_enzyme [cytoplasm] <=> 1-acylglycerophosphocholine (16:0) [mitochondrial membrane] + cardiolipin (1-16:0, 2-16:1, 3-18:1, 4-18:1) [mitochondrial membrane] + fwd efficiency r_2728_enzyme [cytoplasm]. MLCL (1-16:0, 2-16:1, 4-18:1):PC (1-16:0, 2-18:1) acyltransferase, mitochondrial membrane (EC 2.3.1.23), encoded by TAZ1 [YPR140W]. PMID 22345606.
- monolysocardiolipin (1-16:1, 2-16:1, 4-16:1) [mitochondrial membrane] + phosphatidylcholine (1-16:0, 2-16:1) [mitochondrial membrane] + rev efficiency r_2732_enzyme [cytoplasm] <=> cardiolipin (1-16:1, 2-16:1, 3-16:1, 4-16:1) [mitochondrial membrane] + 1-acylglycerophosphocholine (16:0) [mitochondrial membrane] + fwd efficiency r_2732_enzyme [cytoplasm]. MLCL (1-16:1, 2-16:1, 4-16:1):PC (1-16:0, 2-16:1) acyltransferase, mitochondrial membrane (EC 2.3.1.23), encoded by TAZ1 [YPR140W]. PMID 22345606.
- monolysocardiolipin (1-16:1, 2-16:1, 4-16:1) [mitochondrial membrane] + phosphatidylcholine (1-16:0, 2-18:1) [mitochondrial membrane] + rev efficiency r_2736_enzyme [cytoplasm] <=> cardiolipin (1-16:1, 2-16:1, 3-18:1, 4-16:1) [mitochondrial membrane] + 1-acylglycerophosphocholine (16:0) [mitochondrial membrane] + fwd efficiency r_2736_enzyme [cytoplasm]. MLCL (1-16:1, 2-16:1, 4-16:1):PC (1-16:0, 2-18:1) acyltransferase, mitochondrial membrane (EC 2.3.1.23), encoded by TAZ1 [YPR140W]. PMID 22345606.
- monolysocardiolipin (1-16:1, 2-16:1, 4-18:1) [mitochondrial membrane] + phosphatidylcholine (1-16:0, 2-16:1) [mitochondrial membrane] + rev efficiency r_2740_enzyme [cytoplasm] <=> cardiolipin (1-16:1, 2-16:1, 3-16:1, 4-18:1) [mitochondrial membrane] + 1-acylglycerophosphocholine (16:0) [mitochondrial membrane] + fwd efficiency r_2740_enzyme [cytoplasm]. MLCL (1-16:1, 2-16:1, 4-18:1):PC (1-16:0, 2-16:1) acyltransferase, mitochondrial membrane (EC 2.3.1.23), encoded by TAZ1 [YPR140W]. PMID 22345606.
- monolysocardiolipin (1-16:1, 2-16:1, 4-18:1) [mitochondrial membrane] + phosphatidylcholine (1-16:0, 2-18:1) [mitochondrial membrane] + rev efficiency r_2744_enzyme [cytoplasm] <=> 1-acylglycerophosphocholine (16:0) [mitochondrial membrane] + cardiolipin (1-16:1, 2-16:1, 3-18:1, 4-18:1) [mitochondrial membrane] + fwd efficiency r_2744_enzyme [cytoplasm]. MLCL (1-16:1, 2-16:1, 4-18:1):PC (1-16:0, 2-18:1) acyltransferase, mitochondrial membrane (EC 2.3.1.23), encoded by TAZ1 [YPR140W]. PMID 22345606.
- monolysocardiolipin (1-18:0, 2-16:1, 4-16:1) [mitochondrial membrane] + phosphatidylcholine (1-16:0, 2-16:1) [mitochondrial membrane] + rev efficiency r_2748_enzyme [cytoplasm] <=> cardiolipin (1-18:0, 2-16:1, 3-16:1, 4-16:1) [mitochondrial membrane] + 1-acylglycerophosphocholine (16:0) [mitochondrial membrane] + fwd efficiency r_2748_enzyme [cytoplasm]. MLCL (1-18:0, 2-16:1, 4-16:1):PC (1-16:0, 2-16:1) acyltransferase, mitochondrial membrane (EC 2.3.1.23), encoded by TAZ1 [YPR140W]. PMID 22345606.
- monolysocardiolipin (1-18:0, 2-16:1, 4-16:1) [mitochondrial membrane] + phosphatidylcholine (1-16:0, 2-18:1) [mitochondrial membrane] + rev efficiency r_2752_enzyme [cytoplasm] <=> cardiolipin (1-18:0, 2-16:1, 3-18:1, 4-16:1) [mitochondrial membrane] + 1-acylglycerophosphocholine (16:0) [mitochondrial membrane] + fwd efficiency r_2752_enzyme [cytoplasm]. MLCL (1-18:0, 2-16:1, 4-16:1):PC (1-16:0, 2-18:1) acyltransferase, mitochondrial membrane (EC 2.3.1.23), encoded by TAZ1 [YPR140W]. PMID 22345606.
- monolysocardiolipin (1-18:0, 2-16:1, 4-18:1) [mitochondrial membrane] + phosphatidylcholine (1-16:0, 2-16:1) [mitochondrial membrane] + rev efficiency r_2756_enzyme [cytoplasm] <=> cardiolipin (1-18:0, 2-16:1, 3-16:1, 4-18:1) [mitochondrial membrane] + 1-acylglycerophosphocholine (16:0) [mitochondrial membrane] + fwd efficiency r_2756_enzyme [cytoplasm]. MLCL (1-18:0, 2-16:1, 4-18:1):PC (1-16:0, 2-16:1) acyltransferase, mitochondrial membrane (EC 2.3.1.23), encoded by TAZ1 [YPR140W]. PMID 22345606.
- monolysocardiolipin (1-18:0, 2-16:1, 4-18:1) [mitochondrial membrane] + phosphatidylcholine (1-16:0, 2-18:1) [mitochondrial membrane] + rev efficiency r_2760_enzyme [cytoplasm] <=> 1-acylglycerophosphocholine (16:0) [mitochondrial membrane] + cardiolipin (1-18:0, 2-16:1, 3-18:1, 4-18:1) [mitochondrial membrane] + fwd efficiency r_2760_enzyme [cytoplasm]. MLCL (1-18:0, 2-16:1, 4-18:1):PC (1-16:0, 2-18:1) acyltransferase, mitochondrial membrane (EC 2.3.1.23), encoded by TAZ1 [YPR140W]. PMID 22345606.
- monolysocardiolipin (1-18:1, 2-16:1, 4-16:1) [mitochondrial membrane] + phosphatidylcholine (1-16:0, 2-16:1) [mitochondrial membrane] + rev efficiency r_2764_enzyme [cytoplasm] <=> cardiolipin (1-18:1, 2-16:1, 3-16:1, 4-16:1) [mitochondrial membrane] + 1-acylglycerophosphocholine (16:0) [mitochondrial membrane] + fwd efficiency r_2764_enzyme [cytoplasm]. MLCL (1-18:1, 2-16:1, 4-16:1):PC (1-16:0, 2-16:1) acyltransferase, mitochondrial membrane (EC 2.3.1.23), encoded by TAZ1 [YPR140W]. PMID 22345606.
- monolysocardiolipin (1-18:1, 2-16:1, 4-16:1) [mitochondrial membrane] + phosphatidylcholine (1-16:0, 2-18:1) [mitochondrial membrane] + rev efficiency r_2768_enzyme [cytoplasm] <=> cardiolipin (1-18:1, 2-16:1, 3-18:1, 4-16:1) [mitochondrial membrane] + 1-acylglycerophosphocholine (16:0) [mitochondrial membrane] + fwd efficiency r_2768_enzyme [cytoplasm]. MLCL (1-18:1, 2-16:1, 4-16:1):PC (1-16:0, 2-18:1) acyltransferase, mitochondrial membrane (EC 2.3.1.23), encoded by TAZ1 [YPR140W]. PMID 22345606.
- monolysocardiolipin (1-18:1, 2-16:1, 4-18:1) [mitochondrial membrane] + phosphatidylcholine (1-16:0, 2-16:1) [mitochondrial membrane] + rev efficiency r_2772_enzyme [cytoplasm] <=> cardiolipin (1-18:1, 2-16:1, 3-16:1, 4-18:1) [mitochondrial membrane] + 1-acylglycerophosphocholine (16:0) [mitochondrial membrane] + fwd efficiency r_2772_enzyme [cytoplasm]. MLCL (1-18:1, 2-16:1, 4-18:1):PC (1-16:0, 2-16:1) acyltransferase, mitochondrial membrane (EC 2.3.1.23), encoded by TAZ1 [YPR140W]. PMID 22345606.
- monolysocardiolipin (1-18:1, 2-16:1, 4-18:1) [mitochondrial membrane] + phosphatidylcholine (1-16:0, 2-18:1) [mitochondrial membrane] + rev efficiency r_2776_enzyme [cytoplasm] <=> 1-acylglycerophosphocholine (16:0) [mitochondrial membrane] + cardiolipin (1-18:1, 2-16:1, 3-18:1, 4-18:1) [mitochondrial membrane] + fwd efficiency r_2776_enzyme [cytoplasm]. MLCL (1-18:1, 2-16:1, 4-18:1):PC (1-16:0, 2-18:1) acyltransferase, mitochondrial membrane (EC 2.3.1.23), encoded by TAZ1 [YPR140W]. PMID 22345606.
- monolysocardiolipin (1-16:0, 2-18:1, 4-16:1) [mitochondrial membrane] + phosphatidylcholine (1-16:0, 2-16:1) [mitochondrial membrane] + rev efficiency r_2780_enzyme [cytoplasm] <=> cardiolipin (1-16:0, 2-18:1, 3-16:1, 4-16:1) [mitochondrial membrane] + 1-acylglycerophosphocholine (16:0) [mitochondrial membrane] + fwd efficiency r_2780_enzyme [cytoplasm]. MLCL (1-16:0, 2-18:1, 4-16:1):PC (1-16:0, 2-16:1) acyltransferase, mitochondrial membrane (EC 2.3.1.23), encoded by TAZ1 [YPR140W]. PMID 22345606.
- monolysocardiolipin (1-16:0, 2-18:1, 4-16:1) [mitochondrial membrane] + phosphatidylcholine (1-16:0, 2-18:1) [mitochondrial membrane] + rev efficiency r_2784_enzyme [cytoplasm] <=> cardiolipin (1-16:0, 2-18:1, 3-18:1, 4-16:1) [mitochondrial membrane] + 1-acylglycerophosphocholine (16:0) [mitochondrial membrane] + fwd efficiency r_2784_enzyme [cytoplasm]. MLCL (1-16:0, 2-18:1, 4-16:1):PC (1-16:0, 2-18:1) acyltransferase, mitochondrial membrane (EC 2.3.1.23), encoded by TAZ1 [YPR140W]. PMID 22345606.
- monolysocardiolipin (1-16:0, 2-18:1, 4-18:1) [mitochondrial membrane] + phosphatidylcholine (1-16:0, 2-16:1) [mitochondrial membrane] + rev efficiency r_2788_enzyme [cytoplasm] <=> cardiolipin (1-16:0, 2-18:1, 3-16:1, 4-18:1) [mitochondrial membrane] + 1-acylglycerophosphocholine (16:0) [mitochondrial membrane] + fwd efficiency r_2788_enzyme [cytoplasm]. MLCL (1-16:0, 2-18:1, 4-18:1):PC (1-16:0, 2-16:1) acyltransferase, mitochondrial membrane (EC 2.3.1.23), encoded by TAZ1 [YPR140W]. PMID 22345606.
- monolysocardiolipin (1-16:0, 2-18:1, 4-18:1) [mitochondrial membrane] + phosphatidylcholine (1-16:0, 2-18:1) [mitochondrial membrane] + rev efficiency r_2792_enzyme [cytoplasm] <=> 1-acylglycerophosphocholine (16:0) [mitochondrial membrane] + cardiolipin (1-16:0, 2-18:1, 3-18:1, 4-18:1) [mitochondrial membrane] + fwd efficiency r_2792_enzyme [cytoplasm]. MLCL (1-16:0, 2-18:1, 4-18:1):PC (1-16:0, 2-18:1) acyltransferase, mitochondrial membrane (EC 2.3.1.23), encoded by TAZ1 [YPR140W]. PMID 22345606.
- monolysocardiolipin (1-16:1, 2-18:1, 4-16:1) [mitochondrial membrane] + phosphatidylcholine (1-16:0, 2-16:1) [mitochondrial membrane] + rev efficiency r_2796_enzyme [cytoplasm] <=> cardiolipin (1-16:1, 2-18:1, 3-16:1, 4-16:1) [mitochondrial membrane] + 1-acylglycerophosphocholine (16:0) [mitochondrial membrane] + fwd efficiency r_2796_enzyme [cytoplasm]. MLCL (1-16:1, 2-18:1, 4-16:1):PC (1-16:0, 2-16:1) acyltransferase, mitochondrial membrane (EC 2.3.1.23), encoded by TAZ1 [YPR140W]. PMID 22345606.
- monolysocardiolipin (1-16:1, 2-18:1, 4-16:1) [mitochondrial membrane] + phosphatidylcholine (1-16:0, 2-18:1) [mitochondrial membrane] + rev efficiency r_2800_enzyme [cytoplasm] <=> cardiolipin (1-16:1, 2-18:1, 3-18:1, 4-16:1) [mitochondrial membrane] + 1-acylglycerophosphocholine (16:0) [mitochondrial membrane] + fwd efficiency r_2800_enzyme [cytoplasm]. MLCL (1-16:1, 2-18:1, 4-16:1):PC (1-16:0, 2-18:1) acyltransferase, mitochondrial membrane (EC 2.3.1.23), encoded by TAZ1 [YPR140W]. PMID 22345606.
- monolysocardiolipin (1-16:1, 2-18:1, 4-18:1) [mitochondrial membrane] + phosphatidylcholine (1-16:0, 2-16:1) [mitochondrial membrane] + rev efficiency r_2804_enzyme [cytoplasm] <=> cardiolipin (1-16:1, 2-18:1, 3-16:1, 4-18:1) [mitochondrial membrane] + 1-acylglycerophosphocholine (16:0) [mitochondrial membrane] + fwd efficiency r_2804_enzyme [cytoplasm]. MLCL (1-16:1, 2-18:1, 4-18:1):PC (1-16:0, 2-16:1) acyltransferase, mitochondrial membrane (EC 2.3.1.23), encoded by TAZ1 [YPR140W]. PMID 22345606.
- monolysocardiolipin (1-16:1, 2-18:1, 4-18:1) [mitochondrial membrane] + phosphatidylcholine (1-16:0, 2-18:1) [mitochondrial membrane] + rev efficiency r_2808_enzyme [cytoplasm] <=> 1-acylglycerophosphocholine (16:0) [mitochondrial membrane] + cardiolipin (1-16:1, 2-18:1, 3-18:1, 4-18:1) [mitochondrial membrane] + fwd efficiency r_2808_enzyme [cytoplasm]. MLCL (1-16:1, 2-18:1, 4-18:1):PC (1-16:0, 2-18:1) acyltransferase, mitochondrial membrane (EC 2.3.1.23), encoded by TAZ1 [YPR140W]. PMID 22345606.
- 1-acylglycerophosphocholine (16:0) + palmitoleoyl-CoA(4-) => phosphatidylcholine (1-16:0, 2-16:1) + CoA in the mitochondrial membrane. lysoPC acyltransferase (1-16:0, 2-16:1), mitochondrial membrane, no gene assigned.
- 1-acylglycerophosphocholine (16:0) + oleoyl-CoA => phosphatidylcholine (1-16:0, 2-18:1) + CoA in the mitochondrial membrane. lysoPC acyltransferase (1-16:0, 2-18:1), mitochondrial membrane, no gene assigned.
- monolysocardiolipin (1-16:1, 2-18:1, 4-18:1) [mitochondrial membrane] + phosphatidylcholine (1-16:1, 2-18:1) [mitochondrial membrane] + rev efficiency r_2809_enzyme [cytoplasm] <=> 1-acylglycerophosphocholine (16:1) [mitochondrial membrane] + cardiolipin (1-16:1, 2-18:1, 3-18:1, 4-18:1) [mitochondrial membrane] + fwd efficiency r_2809_enzyme [cytoplasm]. MLCL (1-16:1, 2-18:1, 4-18:1):PC (1-16:1, 2-18:1) acyltransferase, mitochondrial membrane (EC 2.3.1.23), encoded by TAZ1 [YPR140W]. PMID 22345606.
- monolysocardiolipin (2-16:1, 3-16:0, 4-16:1) [mitochondrial membrane] + phosphatidylcholine (1-16:1, 2-16:1) [mitochondrial membrane] + rev efficiency r_2621_enzyme [cytoplasm] <=> cardiolipin (1-16:1, 2-16:1, 3-16:0, 4-16:1) [mitochondrial membrane] + 1-acylglycerophosphocholine (16:1) [mitochondrial membrane] + fwd efficiency r_2621_enzyme [cytoplasm]. MLCL (2-16:1, 3-16:0, 4-16:1):PC (1-16:1, 2-16:1) acyltransferase, mitochondrial membrane (EC 2.3.1.23), encoded by TAZ1 [YPR140W]. PMID 22345606.
- monolysocardiolipin (2-16:1, 3-16:0, 4-16:1) [mitochondrial membrane] + phosphatidylcholine (1-16:1, 2-18:1) [mitochondrial membrane] + rev efficiency r_2625_enzyme [cytoplasm] <=> cardiolipin (1-18:1, 2-16:1, 3-16:0, 4-16:1) [mitochondrial membrane] + 1-acylglycerophosphocholine (16:1) [mitochondrial membrane] + fwd efficiency r_2625_enzyme [cytoplasm]. MLCL (2-16:1, 3-16:0, 4-16:1):PC (1-16:1, 2-18:1) acyltransferase, mitochondrial membrane (EC 2.3.1.23), encoded by TAZ1 [YPR140W]. PMID 22345606.
- monolysocardiolipin (2-16:1, 3-16:1, 4-16:1) [mitochondrial membrane] + phosphatidylcholine (1-16:1, 2-16:1) [mitochondrial membrane] + rev efficiency r_2629_enzyme [cytoplasm] <=> cardiolipin (1-16:1, 2-16:1, 3-16:1, 4-16:1) [mitochondrial membrane] + 1-acylglycerophosphocholine (16:1) [mitochondrial membrane] + fwd efficiency r_2629_enzyme [cytoplasm]. MLCL (2-16:1, 3-16:1, 4-16:1):PC (1-16:1, 2-16:1) acyltransferase, mitochondrial membrane (EC 2.3.1.23), encoded by TAZ1 [YPR140W]. PMID 22345606.
- monolysocardiolipin (2-16:1, 3-16:1, 4-16:1) [mitochondrial membrane] + phosphatidylcholine (1-16:1, 2-18:1) [mitochondrial membrane] + rev efficiency r_2633_enzyme [cytoplasm] <=> cardiolipin (1-18:1, 2-16:1, 3-16:1, 4-16:1) [mitochondrial membrane] + 1-acylglycerophosphocholine (16:1) [mitochondrial membrane] + fwd efficiency r_2633_enzyme [cytoplasm]. MLCL (2-16:1, 3-16:1, 4-16:1):PC (1-16:1, 2-18:1) acyltransferase, mitochondrial membrane (EC 2.3.1.23), encoded by TAZ1 [YPR140W]. PMID 22345606.
- monolysocardiolipin (2-16:1, 3-18:0, 4-16:1) [mitochondrial membrane] + phosphatidylcholine (1-16:1, 2-16:1) [mitochondrial membrane] + rev efficiency r_2637_enzyme [cytoplasm] <=> cardiolipin (1-16:1, 2-16:1, 3-18:0, 4-16:1) [mitochondrial membrane] + 1-acylglycerophosphocholine (16:1) [mitochondrial membrane] + fwd efficiency r_2637_enzyme [cytoplasm]. MLCL (2-16:1, 3-18:0, 4-16:1):PC (1-16:1, 2-16:1) acyltransferase, mitochondrial membrane (EC 2.3.1.23), encoded by TAZ1 [YPR140W]. PMID 22345606.
- monolysocardiolipin (2-16:1, 3-18:0, 4-16:1) [mitochondrial membrane] + phosphatidylcholine (1-16:1, 2-18:1) [mitochondrial membrane] + rev efficiency r_2641_enzyme [cytoplasm] <=> cardiolipin (1-18:1, 2-16:1, 3-18:0, 4-16:1) [mitochondrial membrane] + 1-acylglycerophosphocholine (16:1) [mitochondrial membrane] + fwd efficiency r_2641_enzyme [cytoplasm]. MLCL (2-16:1, 3-18:0, 4-16:1):PC (1-16:1, 2-18:1) acyltransferase, mitochondrial membrane (EC 2.3.1.23), encoded by TAZ1 [YPR140W]. PMID 22345606.
- monolysocardiolipin (2-16:1, 3-18:1, 4-16:1) [mitochondrial membrane] + phosphatidylcholine (1-16:1, 2-16:1) [mitochondrial membrane] + rev efficiency r_2645_enzyme [cytoplasm] <=> cardiolipin (1-16:1, 2-16:1, 3-18:1, 4-16:1) [mitochondrial membrane] + 1-acylglycerophosphocholine (16:1) [mitochondrial membrane] + fwd efficiency r_2645_enzyme [cytoplasm]. MLCL (2-16:1, 3-18:1, 4-16:1):PC (1-16:1, 2-16:1) acyltransferase, mitochondrial membrane (EC 2.3.1.23), encoded by TAZ1 [YPR140W]. PMID 22345606.
- monolysocardiolipin (2-16:1, 3-18:1, 4-16:1) [mitochondrial membrane] + phosphatidylcholine (1-16:1, 2-18:1) [mitochondrial membrane] + rev efficiency r_2649_enzyme [cytoplasm] <=> cardiolipin (1-18:1, 2-16:1, 3-18:1, 4-16:1) [mitochondrial membrane] + 1-acylglycerophosphocholine (16:1) [mitochondrial membrane] + fwd efficiency r_2649_enzyme [cytoplasm]. MLCL (2-16:1, 3-18:1, 4-16:1):PC (1-16:1, 2-18:1) acyltransferase, mitochondrial membrane (EC 2.3.1.23), encoded by TAZ1 [YPR140W]. PMID 22345606.
- monolysocardiolipin (2-16:1, 3-16:0, 4-18:1) [mitochondrial membrane] + phosphatidylcholine (1-16:1, 2-16:1) [mitochondrial membrane] + rev efficiency r_2653_enzyme [cytoplasm] <=> cardiolipin (1-16:1, 2-16:1, 3-16:0, 4-18:1) [mitochondrial membrane] + 1-acylglycerophosphocholine (16:1) [mitochondrial membrane] + fwd efficiency r_2653_enzyme [cytoplasm]. MLCL (2-16:1, 3-16:0, 4-18:1):PC (1-16:1, 2-16:1) acyltransferase, mitochondrial membrane (EC 2.3.1.23), encoded by TAZ1 [YPR140W]. PMID 22345606.
- monolysocardiolipin (2-16:1, 3-16:0, 4-18:1) [mitochondrial membrane] + phosphatidylcholine (1-16:1, 2-18:1) [mitochondrial membrane] + rev efficiency r_2657_enzyme [cytoplasm] <=> cardiolipin (1-18:1, 2-16:1, 3-16:0, 4-18:1) [mitochondrial membrane] + 1-acylglycerophosphocholine (16:1) [mitochondrial membrane] + fwd efficiency r_2657_enzyme [cytoplasm]. MLCL (2-16:1, 3-16:0, 4-18:1):PC (1-16:1, 2-18:1) acyltransferase, mitochondrial membrane (EC 2.3.1.23), encoded by TAZ1 [YPR140W]. PMID 22345606.
- monolysocardiolipin (2-16:1, 3-16:1, 4-18:1) [mitochondrial membrane] + phosphatidylcholine (1-16:1, 2-16:1) [mitochondrial membrane] + rev efficiency r_2661_enzyme [cytoplasm] <=> cardiolipin (1-16:1, 2-16:1, 3-16:1, 4-18:1) [mitochondrial membrane] + 1-acylglycerophosphocholine (16:1) [mitochondrial membrane] + fwd efficiency r_2661_enzyme [cytoplasm]. MLCL (2-16:1, 3-16:1, 4-18:1):PC (1-16:1, 2-16:1) acyltransferase, mitochondrial membrane (EC 2.3.1.23), encoded by TAZ1 [YPR140W]. PMID 22345606.

Subsystem: Glycerophospholipid metabolism